Cardiolipin Biosynthesis CL(18:1(9Z)/20:3(11Z,14Z,17Z)/18:2(9Z,12Z)/16:1(9Z)) (PW298475)

Organism: Mus musculus
Category: Metabolic
Propagated by homology from PW217104

Description:
Cardiolipin (CL) is an important component of the inner mitochondrial membrane where it constitutes about 20% of the total lipid composition. It is essential for the optimal function of numerous enzymes that are involved in mitochondrial energy metabolism (Wikipedia). Cardiolipin biosynthesis occurs mainly in the mitochondria, but there also exists an alternative synthesis route for CDP-diacylglycerol that takes place in the endoplasmic reticulum. This second route may supplement this pathway. All membrane-localized enzymes are coloured dark green in the image. First, dihydroxyacetone phosphate (or glycerone phosphate) from glycolysis is used by the cytosolic enzyme glycerol-3-phosphate dehydrogenase [NAD(+)] to synthesize sn-glycerol 3-phosphate. Second, the mitochondrial outer membrane enzyme glycerol-3-phosphate acyltransferase esterifies an acyl-group to the sn-1 position of sn-glycerol 3-phosphate to form 1-acyl-sn-glycerol 3-phosphate (lysophosphatidic acid or LPA). Third, the enzyme 1-acyl-sn-glycerol-3-phosphate acyltransferase converts LPA into phosphatidic acid (PA or 1,2-diacyl-sn-glycerol 3-phosphate) by esterifying an acyl-group to the sn-2 position of the glycerol backbone. PA is then transferred to the inner mitochondrial membrane to continue cardiolipin synthesis. Fourth, magnesium-dependent phosphatidate cytidylyltransferase catalyzes the conversion of PA into CDP-diacylglycerol. Fifth, CDP-diacylglycerol--glycerol-3-phosphate 3-phosphatidyltransferase synthesizes phosphatidylglycerophosphate (PGP). Sixth, phosphatidylglycerophosphatase and protein-tyrosine phosphatase dephosphorylates PGP to form phosphatidylglycerol (PG). Last, cardiolipin synthase catalyzes the synthesis of cardiolipin by transferring a phosphatidyl group from a second CDP-diacylglycerol to PG. It requires a divalent metal cation cofactor.

Reactions among these elements:
1. Dihydroxyacetone phosphate + NADH => Glycerol 3-phosphate + NAD; catalyst: Glycerol-3-phosphate dehydrogenase [NAD(+)], cytoplasmic (Gpd1)
2. Oleoyl-CoA + Glycerol 3-phosphate => Coenzyme A + LysoPA(18:1(9Z)/0:0); catalyst: Glycerol-3-phosphate acyltransferase (Gpam), glycerol-3-phosphate acyltransferase

Proteins:
Glycerol-3-phosphate dehydrogenase [NAD(+)], cytoplasmic (Gpd1, P13707); Glycerol-3-phosphate dehydrogenase [NAD(+)], cytoplasmic (Gpd1, Q5DTS5); 1-Acyl-sn-glycerol-3-phosphate acyltransferase epsilon (Agpat5, Q9D1E8); 1-acyl-sn-glycerol-3-phosphate acyltransferase epsilon (Agpat5, Q8CGN6); Phosphatidate cytidylyltransferase 2 (Cds2, Q99L43); Phosphatidate cytidylyltransferase 2 (Cds2, Q6NSU1); CDP-diacylglycerol--glycerol-3-phosphate 3-phosphatidyltransferase, mitochondrial (Pgs1, Q8BHF7); CDP-diacylglycerol--glycerol-3-phosphate 3-phosphatidyltransferase, mitochondrial (Pgs1, Q8R4R7); Phosphatidylglycerophosphatase and protein-tyrosine phosphatase 1 (Ptpmt1, Q66GT5); Phosphatidylglycerophosphatase and protein-tyrosine phosphatase 1 (Ptpmt1, Q9D622); Glycerol-3-phosphate acyltransferase; Cardiolipin synthase

Genes in the diagram:
Gpam, Crls1

Metabolites:
CDP-DG(18:2(9Z,12Z)/16:1(9Z)); Coenzyme A; Cytidine monophosphate; Cytidine triphosphate; Dihydroxyacetone phosphate; Eicosatrienoyl-CoA; Glycerol 3-phosphate; Hydrogen Ion; LysoPA(18:1(9Z)/0:0); NAD; NADH; Oleoyl-CoA; PG(16:0/16:0); Phosphate; Pyrophosphate; Water